Path2Models BMID000000141110: D-Alanine metabolism
Organism: Laribacter hongkongensis (strain HLHK9)
2 reactions and 4 genes.
The model assigns no subsystems; reactions are grouped by the KEGG pathway of their KEGG reaction, so a group may be only a fragment of its pathway. Arrows are two-way because the pipeline did not curate directions.

- H(+) + D-alanyl-D-alanine + ADP + phosphate <=> 2 D-alanine zwitterion + ATP in the intracellular. D-alanine:D-alanine ligase (ADP-forming) (EC 6.3.2.4), encoded by LHK_03053 or MetaCyc_GHO5_3113_MONOMER.
- D-alanine zwitterion <=> L-alanine zwitterion in the intracellular. alanine racemase (EC 5.1.1.1), encoded by LHK_00350 or MetaCyc_GHO5_360_MONOMER.

Genes: LHK_03053, MetaCyc_GHO5_3113_MONOMER, LHK_00350, MetaCyc_GHO5_360_MONOMER